One subsystem of NceranaeBRL01 (maureencarey/paradigm), a genome-scale metabolic model of an organism or community that the file does not name: 11 reactions and 2 genes.
The model file names no subsystems; reactions are grouped by the subsystem or pathway that their identifiers have in BiGG, VMH, KEGG or MetaCyc, so a group may be only a fragment of its pathway.

- ATP + Coniferonic acid (18:4(5Z,9Z,12Z,15Z)) + Coenzyme A → AMP + Coniferonyl-coa + H+ + Diphosphate in the cytoplasm. Coniferonic acid:CoA ligase (AMP-forming), encoded by NCER_101315-t26_1-p1. MetaNetX MNXR96442.
- ATP + Coenzyme A + Tetradecenoate (n-C14:1) → AMP + Diphosphate + Tetradecenoyl-CoA (n-C14:1CoA) in the cytoplasm. Fatty acid  CoA ligase  tetradecenoate (EC 6.2.1.3), encoded by NCER_101315-t26_1-p1. MetaNetX MNXR99148.
- ATP + Coenzyme A + Pinolenic acid (18:3(5Z,9Z,12Z)) → AMP + Pinolenyl-coa + Diphosphate in the cytoplasm. Pinolenic acid:CoA ligase (AMP-forming), encoded by NCER_101315-t26_1-p1. MetaNetX MNXR102318.
- ATP + Coenzyme A + Dodecanoate (n-C12:0) → AMP + Dodecanoyl-CoA (n-C12:0CoA) + Diphosphate in the cytoplasm. Long-Chain-Fatty-Acid Coenzyme A Ligase, no gene assigned.
- 3-Oxododecanoyl-CoA + Coenzyme A → Acetyl-CoA + Decanoyl-CoA (n-C10:0CoA) in the cytoplasm. Acetyl CoA C acyltransferase  decanoyl CoA   peroxisomal (EC 2.3.1.9), encoded by NCER_101355-t26_1-p1. MetaNetX MNXR95199.
- 3-Oxotetradecanoyl-CoA + Coenzyme A → Acetyl-CoA + Dodecanoyl-CoA (n-C12:0CoA) in the cytoplasm. Acetyl CoA C acetyltransferase  dodecanoyl   peroxisomal (EC 2.3.1.9, 2.3.1.16), encoded by NCER_101355-t26_1-p1. Rhea 31091, 31093; KEGG R03858; MetaNetX MNXR95201.
- 3-Oxohexadecanoyl-CoA + Coenzyme A → Acetyl-CoA + Tetradecanoyl-CoA (n-C14:0CoA) in the cytoplasm. Acetyl CoA acyltransferase  tetradecanoyl CoA   peroxisomal (EC 2.3.1.9, 2.3.1.155, 2.3.1.16), encoded by NCER_101355-t26_1-p1. Rhea 18161, 18164; KEGG R03991; MetaNetX MNXR95203.
- 3 Oxohexacosyl CoA + Coenzyme A → Acetyl-CoA + Tetracosanoyl CoA n C240CoA in the cytoplasm. Acetyl CoA acyltransferase  tetracosanoyl CoA   peroxisomal, encoded by NCER_101355-t26_1-p1. MetaNetX MNXR95205.
- 3-Oxodecanoyl-CoA + Coenzyme A → Acetyl-CoA + Octanoyl-CoA (n-C8:0CoA) in the cytoplasm. Acetyl CoA C acetyltransferase  octanoyl CoA   peroxisomal (EC 2.3.1.9, 2.3.1.16), encoded by NCER_101355-t26_1-p1. Rhea 31087, 31088; KEGG R03778; MetaNetX MNXR95198.
- 3-Oxooctanoyl-CoA + Coenzyme A → Acetyl-CoA + Hexanoyl-CoA (n-C6:0CoA) in the cytoplasm. Hexanoyl-CoA:acetyl-CoA C-acyltransferase (EC 2.3.1.9), encoded by NCER_101355-t26_1-p1. MetaNetX MNXR95197.
- 3-Oxohexanoyl-CoA + Coenzyme A → Acetyl-CoA + Butanoyl-CoA in the cytoplasm. Butanoyl-CoA:acetyl-CoA C-butanoyltransferase (EC 2.3.1.9, 2.3.1.16), encoded by NCER_101355-t26_1-p1. Rhea 31112, 31114; KEGG R01177; MetaNetX MNXR95196.

Genes: NCER_101315-t26_1-p1, NCER_101355-t26_1-p1

Subsystem: Fatty Acid Metabolism